BiGGr 562_46750: Arginine and Proline Metabolism
Organism: Escherichia coli (genome 562.46750)
39 reactions and 40 genes.
The model file names no subsystems; reactions are grouped by the subsystem or pathway that their identifiers have in BiGG, VMH, KEGG or MetaCyc, so a group may be only a fragment of its pathway.

reaction | equation | compartment | EC | gene rule | PMID
ACODA: acetylornithine deacetylase | N(2)-acetyl-L-ornithine + H2O → acetate + L-ornithinium(1+) | cytosol | 3.5.1.14, 3.5.1.16 | HAKCLJGL_05114 | -
OCBT2i: ornithine carbamoyltransferase | carbamoyl phosphate(2-) + L-ornithinium(1+) ⇌ L-citrulline + hydron + phosphate | cytosol | - | HAKCLJGL_04807 or HAKCLJGL_04807 | -
ARGSS: argininosuccinate synthase | L-aspartate(1-) + ATP(4-) + L-citrulline → adenosine 5'-monophosphate(2-) + (N(omega)-L-arginino)succinate(1-) + hydron + diphosphate(3-) | cytosol | 6.3.4.5 | HAKCLJGL_00641 | -
ARGSL: argininosuccinate lyase | (N(omega)-L-arginino)succinate(1-) ⇌ L-argininium(1+) + fumarate(2-) | cytosol | 4.3.2.1 | HAKCLJGL_05111 | -
ARGDC: arginine decarboxylase | L-argininium(1+) + hydron → agmatinium(2+) + CO2 | cytosol | 4.1.1.19 | HAKCLJGL_04941 | -
AGMT: agmatinase | agmatinium(2+) + H2O → 1,4-butanediammonium + carbamimidic acid | cytosol | 3.5.3.11 | HAKCLJGL_00871 | -
PTRCTA: Putrescine Transaminase | 2-oxoglutarate(2-) + 1,4-butanediammonium → 4-ammoniobutanal + L-glutamate(1-) | cytosol | 2.6.1.29, 2.6.1.82 | HAKCLJGL_00741 | -
ABUTD: Aminobutyraldehyde dehydrogenase | 4-ammoniobutanal + H2O + NAD(1-) → gamma-aminobutyric acid + 2 hydron + NADH(2-) | cytosol | 1.2.1.-, 1.2.1.19, 1.2.1.3 | HAKCLJGL_02827 | -
ABTA: 4-aminobutyrate transaminase | gamma-aminobutyric acid + 2-oxoglutarate(2-) → L-glutamate(1-) + 4-oxobutanoate | cytosol | 2.6.1.19 | HAKCLJGL_01175 or HAKCLJGL_02549 | -
ACOTA: acetylornithine transaminase | N(2)-acetyl-L-ornithine + 2-oxoglutarate(2-) ⇌ 2-acetamido-5-oxopentanoate + L-glutamate(1-) | cytosol | 2.6.1.11 | HAKCLJGL_02254 or HAKCLJGL_00473 or HAKCLJGL_01175 or HAKCLJGL_02549 | -
AGPR: N-acetyl-g-glutamyl-phosphate reductase | 2-acetamido-5-oxopentanoate + NADP(3-) + phosphate ⇌ N-acetyl-L-gamma-glutamyl phosphate(3-) + hydron + NADPH(4-) | cytosol | 1.2.1.38 | HAKCLJGL_05113 | -
G5SD: glutamate-5-semialdehyde dehydrogenase | L-gamma-glutamyl phosphate(2-) + hydron + NADPH(4-) → L-glutamic 5-semialdehyde zwitterion + NADP(3-) + phosphate | cytosol | 1.2.1.41 | HAKCLJGL_04405 | -
G5SADs: L-glutamate 5-semialdehyde dehydratase (spontaneous) | L-glutamic 5-semialdehyde zwitterion → H2O + hydron + (S)-1-pyrroline-5-carboxylate | cytosol | - | none (spontaneous) | -
ADMDC: adenosylmethionine decarboxylase | (S)-S-adenosyl-L-methionine + hydron → S-adenosylmethioninaminium + CO2 | cytosol | 4.1.1.50 | HAKCLJGL_04556 | -
SPMS: spermidine synthase | S-adenosylmethioninaminium + 1,4-butanediammonium → 5'-S-methyl-5'-thioadenosine + hydron + spermidine(3+) | cytosol | 2.5.1.16 | HAKCLJGL_04555 | -
MTAN: methylthioadenosine nucleosidase | 5'-S-methyl-5'-thioadenosine + H2O → S-methyl-5-thio-D-ribofuranose + adenine | cytosol | 3.2.2.16, 3.2.2.9 | HAKCLJGL_04517 | -
P5CR: pyrroline-5-carboxylate reductase | 2 hydron + NADPH(4-) + (S)-1-pyrroline-5-carboxylate → NADP(3-) + L-proline | cytosol | 1.5.1.2 | HAKCLJGL_04242 | -
SSALy: succinate-semialdehyde dehydrogenase (NADP) | H2O + NADP(3-) + 4-oxobutanoate → 2 hydron + NADPH(4-) + succinate(2-) | cytosol | 1.2.1.16, 1.2.1.79 | HAKCLJGL_02742 or HAKCLJGL_01176 | -
SADH: Succinylarginine dihydrolase | 2 H2O + 2 hydron + N(2)-(3-carboxylatopropionyl)-L-arginine(1-) → CO2 + 2 ammonium + N(2)-succinyl-L-ornithinate(1-) | cytosol | 3.5.3.23 | HAKCLJGL_02257 | -
SOTA: Succinylornithine transaminase | 2-oxoglutarate(2-) + N(2)-succinyl-L-ornithinate(1-) → L-glutamate(1-) + N-succinyl-L-glutamic 5-semialdehyde(2-) | cytosol | 2.6.1.81 | HAKCLJGL_02254 | -
GLU5K: glutamate 5-kinase | ATP(4-) + L-glutamate(1-) → ADP(3-) + L-gamma-glutamyl phosphate(2-) | cytosol | 2.7.2.11 | HAKCLJGL_04406 | -
ACGS: N-acetylglutamate synthase | acetyl-CoA(4-) + L-glutamate(1-) → N-acetyl-L-glutamate(2-) + coenzyme A(4-) + hydron | cytosol | 2.3.1.1 | HAKCLJGL_01012 | -
ACGK: acetylglutamate kinase | N-acetyl-L-glutamate(2-) + ATP(4-) → N-acetyl-L-gamma-glutamyl phosphate(3-) + ADP(3-) | cytosol | 2.7.2.8 | HAKCLJGL_05112 | -
ORNDC: Ornithine Decarboxylase | hydron + L-ornithinium(1+) → CO2 + 1,4-butanediammonium | cytosol | 4.1.1.17 | HAKCLJGL_00844 or HAKCLJGL_03950 | -
__Ecoli_panGEMs__GHBDHx: Gamma-hydroxybutyrate dehydrogenase (NADH) | hydron + NADH(2-) + 4-oxobutanoate ⇌ Gamma-hydroxybutyrate + NAD(1-) | cytosol | - | HAKCLJGL_05200 | -
SSALx: succinate-semialdehyde dehydrogenase (NAD) | H2O + NAD(1-) + 4-oxobutanoate → 2 hydron + NADH(2-) + succinate(2-) | cytosol | 1.2.1.16, 1.2.1.24 | HAKCLJGL_02742 | -
P5CD: 1-pyrroline-5-carboxylate dehydrogenase | 2 H2O + NAD(1-) + (S)-1-pyrroline-5-carboxylate → L-glutamate(1-) + hydron + NADH(2-) | cytosol | 1.2.1.88, 1.5.1.12 | HAKCLJGL_03411 | -
SGSAD: Succinylglutamic semialdehyde dehydrogenase | H2O + NAD(1-) + N-succinyl-L-glutamic 5-semialdehyde(2-) → 2 hydron + NADH(2-) + N-(3-carboxylatopropanoyl)-L-glutamate(3-) | cytosol | 1.2.1.71 | HAKCLJGL_02256 | -
SGDS: Succinylglutamate desuccinylase | H2O + N-(3-carboxylatopropanoyl)-L-glutamate(3-) → L-glutamate(1-) + succinate(2-) | cytosol | 3.5.1.96 | HAKCLJGL_02258 | -
PROD3: Proline dehydrogenase (q8) | L-proline + ubiquinone-8 → hydron + (S)-1-pyrroline-5-carboxylate + ubiquinol-8 | cytosol | - | HAKCLJGL_03411 | -
GSPMDS: Glutathionylspermidine synthetase | ATP(4-) + glutathionate(1-) + spermidine(3+) → ADP(3-) + glutathionylspermidinium(2+) + hydron + phosphate | cytosol | 6.3.1.8, 6.3.1.9 | HAKCLJGL_00820 | -
GSPMDA: Glutathionylspermidine amidase | glutathionylspermidinium(2+) + H2O → glutathionate(1-) + spermidine(3+) | cytosol | 3.5.1.-, 3.5.1.78 | HAKCLJGL_00820 | -
SPMDAT1: Spermidine acetyltransferase | acetyl-CoA(4-) + spermidine(3+) → N(1)-acetylspermidinium(2+) + coenzyme A(4-) + hydron | cytosol | 2.3.1.57 | HAKCLJGL_02423 | -
SPMDAT2: Spermidine acetyltransferase (N8) | acetyl-CoA(4-) + spermidine(3+) → coenzyme A(4-) + hydron + N(8)-acetylspermidinium(2+) | cytosol | 2.3.1.57, 2.6.1.29 | HAKCLJGL_02423 | -
APCS: aminopropylcadaverine synthase | cadaverine(2+) + S-adenosylmethioninaminium → 5'-S-methyl-5'-thioadenosine + hydron + aminopropylcadaverine(3+) | cytosol | 2.5.1, 2.5.1.16 | HAKCLJGL_04555 | -
AST: Arginine succinyltransferase | L-argininium(1+) + succinyl-CoA(5-) → coenzyme A(4-) + hydron + N(2)-(3-carboxylatopropionyl)-L-arginine(1-) | cytosol | 2.3.1.109 | HAKCLJGL_02255 | -
CBPS: carbamoyl-phosphate synthase (glutamine-hydrolysing) | 2 ATP(4-) + L-glutamine + hydrogencarbonate + H2O → 2 ADP(3-) + carbamoyl phosphate(2-) + L-glutamate(1-) + 2 hydron + phosphate | cytosol | 6.3.5.5 | HAKCLJGL_04643 and HAKCLJGL_04642 | -
ARGDCpp: arginine decarboxylase | L-argininium(1+) + hydron → agmatinium(2+) + CO2 | periplasm | 4.1.1.19 | HAKCLJGL_00869 | -
AMPTASEPG: aminopeptidase (pro-gly) | H2O + L-prolinylglycine zwitterion → glycine + L-proline | cytosol | - | HAKCLJGL_01312 or HAKCLJGL_03650 or HAKCLJGL_04801 or HAKCLJGL_04411 | -

Genes: HAKCLJGL_04405, HAKCLJGL_00741, HAKCLJGL_01175, HAKCLJGL_02549, HAKCLJGL_02742, HAKCLJGL_04556, HAKCLJGL_00871, HAKCLJGL_04941, HAKCLJGL_00641, HAKCLJGL_05113, HAKCLJGL_04555, HAKCLJGL_05114, HAKCLJGL_02255, HAKCLJGL_02258, HAKCLJGL_00820, HAKCLJGL_03411, HAKCLJGL_02423, HAKCLJGL_04242, HAKCLJGL_04807, HAKCLJGL_02254, HAKCLJGL_02256, HAKCLJGL_00473, HAKCLJGL_05111, HAKCLJGL_04643, HAKCLJGL_04642, HAKCLJGL_04406, HAKCLJGL_01176, HAKCLJGL_00869, HAKCLJGL_05112, HAKCLJGL_02257, HAKCLJGL_02827, HAKCLJGL_04517, HAKCLJGL_01012, HAKCLJGL_00844, HAKCLJGL_03950, HAKCLJGL_01312, HAKCLJGL_03650, HAKCLJGL_04801, HAKCLJGL_04411, HAKCLJGL_05200